# Biosynthesis of secondary metabolites - Promicromonospora sp. MS192 (part 2 of 2)
KEGG pathway proz01110
Organism: Promicromonospora sp. MS192 (Prokaryotes > Bacteria > Actinomycetota > Promicromonospora)
The steps and any description are KEGG's general ones. This genome's genes are matched to them by orthology.
Only part of this genome's gene assignments is listed here.

Further reactions
- Ultra-long-chain mono-unsaturated trans-2-enoyl-[acyl-carrier protein] <=> Ultra-long-chain mono-unsaturated acyl-[acyl-carrier protein]. Ultra-long-chain mono-unsaturated acyl-[acyl-carrier protein] + NAD+ <=> Ultra-long-chain mono-unsaturated trans-2-enoyl-[acyl-carrier protein] + NADH + H+ (R13269, EC 1.3.1.118). Catalysed by meromycolic acid enoyl-[acyl-carrier protein] reductase: fabI (ACO229_10495).
- Ultra-long-chain di-unsaturated trans-2-enoyl-[acyl-carrier protein] <=> Ultra-long-chain di-unsaturated acyl-[acyl-carrier protein]. Ultra-long-chain di-unsaturated acyl-[acyl-carrier protein] + NAD+ <=> Ultra-long-chain di-unsaturated trans-2-enoyl-[acyl-carrier protein] + NADH + H+ (R13273, EC 1.3.1.118). Catalysed by meromycolic acid enoyl-[acyl-carrier protein] reductase: fabI.
- Acetate <=> Acetyl-CoA. ATP + Acetate + CoA <=> AMP + Diphosphate + Acetyl-CoA (R00235, EC 6.2.1.1). Catalysed by acetyl-CoA synthetase: acs (ACO229_20210).
- Propanoyl-CoA + Acetyl-CoA <=> 2-Methylacetoacetyl-CoA. Propanoyl-CoA + Acetyl-CoA <=> CoA + 2-Methylacetoacetyl-CoA (R00927, EC 2.3.1.16). Catalysed by acetyl-CoA acyltransferase: ACO229_04805.
- Acetaldehyde <=> Acetate. Acetaldehyde + NADP+ + H2O <=> Acetate + NADPH + H+ (R00711, EC 1.2.1.-). Catalysed by aldehyde dehydrogenase: ACO229_17025.
- Phosphoenolpyruvate + Glycerone <=> Pyruvate + Glycerone phosphate (R01012, EC 2.7.1.121). Catalysed by phosphoenolpyruvate---glycerone phosphotransferase subunit DhaK: dhaK (ACO229_13325).
- Pyruvate <=> Phosphoenolpyruvate. ATP + Pyruvate <=> ADP + Phosphoenolpyruvate (R00200, EC 2.7.1.40). Catalysed by pyruvate kinase: pyk (ACO229_05745).
- Pyruvate <=> Acetyl-CoA. Pyruvate + CoA + NAD+ <=> Acetyl-CoA + CO2 + NADH + H+ (R00209, EC 1.2.1.104). Catalysed by pyruvate dehydrogenase E1 component: aceE (ACO229_02500); dihydrolipoyl dehydrogenase: lpdA; pyruvate dehydrogenase E2 component (dihydrolipoyllysine-residue acetyltransferase): sucB (ACO229_03340).
- Oxaloacetate <=> Phosphoenolpyruvate. GTP + Oxaloacetate <=> GDP + Phosphoenolpyruvate + CO2 (R00431, EC 4.1.1.32). Catalysed by phosphoenolpyruvate carboxykinase (GTP): ACO229_19465.
- Oxaloacetate <=> Phosphoenolpyruvate. ITP + Oxaloacetate <=> IDP + Phosphoenolpyruvate + CO2 (R00726, EC 4.1.1.32). Catalysed by phosphoenolpyruvate carboxykinase (GTP): ACO229_19465.
- Dopamine <=> 3,4-Dihydroxyphenylacetaldehyde. Dopamine + H2O + Oxygen <=> 3,4-Dihydroxyphenylacetaldehyde + Ammonia + Hydrogen peroxide (R04300, EC 1.4.3.21). Catalysed by primary-amine oxidase: ACO229_18380.
- Dimethylallyl diphosphate <=> tRNA containing 6-isopentenyladenosine. Dimethylallyl diphosphate + tRNA adenine <=> Diphosphate + tRNA containing 6-isopentenyladenosine (R01122, EC 2.5.1.75). Catalysed by tRNA dimethylallyltransferase: miaA (ACO229_12800).
- N6-(Delta2-Isopentenyl)-adenine <=> Adenine. N6-(Delta2-Isopentenyl)-adenine + H2O + Acceptor <=> Adenine + 3-Methyl-2-butenal + Reduced acceptor (R05708, EC 1.5.99.12). Catalysed by cytokinin dehydrogenase: ACO229_20295.
- L-Valine <=> 3-Methyl-2-oxobutanoic acid. L-Valine + Pyruvate <=> 3-Methyl-2-oxobutanoic acid + L-Alanine (R01215, EC 2.6.1.66). Catalysed by alanine-synthesizing transaminase: ACO229_05320.
- 2-Oxoglutarate <=> Succinyl-CoA. 2-Oxoglutarate + CoA + NAD+ <=> Succinyl-CoA + CO2 + NADH + H+ (R08549, EC 1.2.1.105). Catalysed by dihydrolipoyl dehydrogenase: lpdA; multifunctional 2-oxoglutarate metabolism enzyme: ACO229_16870.
- L-Glutamate <=> 2-Oxoglutarate. 2 L-Glutamate + NADP+ <=> L-Glutamine + 2-Oxoglutarate + NADPH + H+ (R00114, EC 1.4.1.13). Catalysed by glutamate synthase (NADPH) large chain: gltB (ACO229_05735).
- L-Glutamate <=> L-Glutamyl 5-phosphate. ATP + L-Glutamate <=> ADP + L-Glutamyl 5-phosphate (R00239, EC 2.7.2.11). Catalysed by glutamate 5-kinase: proB (ACO229_00945).
- N-Acetyl-L-glutamate <=> N-Acetyl-L-glutamate 5-phosphate. ATP + N-Acetyl-L-glutamate <=> ADP + N-Acetyl-L-glutamate 5-phosphate (R02649, EC 2.7.2.8). Catalysed by acetylglutamate kinase: argB (ACO229_11915).
- L-Glutamate + L-Aspartate 4-semialdehyde <=> 2-Oxoglutarate + L-2,4-Diaminobutanoate (R06977, EC 2.6.1.76). Catalysed by diaminobutyrate-2-oxoglutarate transaminase: ectB (ACO229_08755).
- Uroporphyrinogen I <=> Coproporphyrinogen I. Uroporphyrinogen I <=> Coproporphyrinogen I + 4 CO2 (R04972, EC 4.1.1.37). Catalysed by uroporphyrinogen decarboxylase: hemE.
- 3-Phospho-D-glycerate <=> 3-Phospho-D-glyceroyl phosphate. ATP + 3-Phospho-D-glycerate <=> ADP + 3-Phospho-D-glyceroyl phosphate (R01512, EC 2.7.2.3). Catalysed by phosphoglycerate kinase: ACO229_05995.
- L-Serine <=> O-Phospho-L-serine. O-Phospho-L-serine + H2O <=> L-Serine + Orthophosphate (R00582, EC 3.1.3.3). Catalysed by phosphoserine phosphatase: serB (ACO229_10485).
- O-Phospho-L-serine <=> 3-Phosphonooxypyruvate. O-Phospho-L-serine + 2-Oxoglutarate <=> 3-Phosphonooxypyruvate + L-Glutamate (R04173, EC 2.6.1.52). Catalysed by phosphoserine aminotransferase: serC (ACO229_24455).
- L-Homocysteine <=> L-Methionine. 5-Methyltetrahydrofolate + L-Homocysteine <=> Tetrahydrofolate + L-Methionine (R00946, EC 2.1.1.13). Catalysed by 5-methyltetrahydrofolate--homocysteine methyltransferase: metH (ACO229_04380).
- 2-(2'-Methylthio)ethylmalic acid <=> 3-(2'-Methylthio)ethylmalic acid (R08620, EC 4.2.1.170). Catalysed by 3-isopropylmalate/(R)-2-methylmalate dehydratase large subunit: leuC.
- 2-Oxo-5-methylthiopentanoic acid <=> Homomethionine. 2-Oxo-5-methylthiopentanoic acid + L-Amino acid <=> Homomethionine + 2-Oxo acid (R08622, EC 2.6.1.-). Catalysed by branched-chain amino acid aminotransferase: ACO229_00150.
- L-Homocysteine <=> L-Methionine. 5-Methyltetrahydropteroyltri-L-glutamate + L-Homocysteine <=> Tetrahydropteroyltri-L-glutamate + L-Methionine (R04405, EC 2.1.1.14). Catalysed by 5-methyltetrahydropteroyltriglutamate--homocysteine methyltransferase: metE (ACO229_08335).
- 2-Phospho-D-glycerate <=> Phosphoenolpyruvate. 2-Phospho-D-glycerate <=> Phosphoenolpyruvate + H2O (R00658, EC 4.2.1.11). Catalysed by enolase 1/2/3: eno (ACO229_25230).
- Ammonia <=> L-Glutamine. L-Glutamine + H2O <=> L-Glutamate + Ammonia (R00256, EC 3.5.1.2, 6.3.5.5). Catalysed by carbamoyl-phosphate synthase large subunit: carB; carbamoyl-phosphate synthase small subunit: carA; phosphoribosylformylglycinamidine synthase subunit PurQ / glutaminase: purQ (ACO229_20530).
- L-Proline <=> (S)-1-Pyrroline-5-carboxylate. L-Proline + NAD+ <=> (S)-1-Pyrroline-5-carboxylate + NADH + H+ (R01248, EC 1.5.1.2). Catalysed by pyrroline-5-carboxylate reductase: proC (ACO229_19375).
- L-Proline <=> (S)-1-Pyrroline-5-carboxylate. L-Proline + NADP+ <=> (S)-1-Pyrroline-5-carboxylate + NADPH + H+ (R01251, EC 1.5.1.2). Catalysed by pyrroline-5-carboxylate reductase: proC.
- ATP + Glycerol <=> ADP + sn-Glycerol 3-phosphate (R00847, EC 2.7.1.30). Catalysed by glycerol kinase: glpK (ACO229_19420).
- ADP <=> ATP. ATP + NDP <=> ADP + Nucleoside triphosphate (R00331, EC 2.7.4.6). Catalysed by nucleoside-diphosphate kinase: ndk (ACO229_13295).
- L-Ornithine <=> L-Glutamate 5-semialdehyde. L-Ornithine + 2-Oxoglutarate <=> L-Glutamate 5-semialdehyde + L-Glutamate (R00667, EC 2.6.1.13). Catalysed by ornithine--oxo-acid transaminase: rocD (ACO229_24480).
- N-Acetyl-L-glutamate 5-semialdehyde <=> N-Acetyl-L-glutamate 5-phosphate. N-Acetyl-L-glutamate 5-semialdehyde + Orthophosphate + NADP+ <=> N-Acetyl-L-glutamate 5-phosphate + NADPH + H+ (R03443, EC 1.2.1.38). Catalysed by N-acetyl-gamma-glutamyl-phosphate reductase: argC (ACO229_11925).
- N-Methylputrescine <=> 1-Methylpyrrolinium. N-Methylputrescine + Oxygen + H+ <=> 1-Methylpyrrolinium + Hydrogen peroxide + Ammonia (R04027, EC 1.4.3.21). Catalysed by primary-amine oxidase: ACO229_18380.
- D-Glyceraldehyde 3-phosphate <=> Glycerone phosphate (R01015, EC 5.3.1.1). Catalysed by triosephosphate isomerase (TIM): tpiA (ACO229_06000).
- D-Glyceraldehyde 3-phosphate <=> 3-Phospho-D-glyceroyl phosphate. D-Glyceraldehyde 3-phosphate + Orthophosphate + NAD+ <=> 3-Phospho-D-glyceroyl phosphate + NADH + H+ (R01061, EC 1.2.1.12). Catalysed by glyceraldehyde 3-phosphate dehydrogenase (phosphorylating): gap (ACO229_04940), gap (ACO229_05990).
- D-Glyceraldehyde 3-phosphate + D-Fructose 6-phosphate <=> D-Erythrose 4-phosphate + D-Xylulose 5-phosphate. D-Fructose 6-phosphate + D-Glyceraldehyde 3-phosphate <=> D-Erythrose 4-phosphate + D-Xylulose 5-phosphate (R01067, EC 2.2.1.1). Catalysed by transketolase: tkt (ACO229_06035).
- D-Glyceraldehyde 3-phosphate + Sedoheptulose 7-phosphate <=> D-Xylulose 5-phosphate + D-Ribose 5-phosphate. Sedoheptulose 7-phosphate + D-Glyceraldehyde 3-phosphate <=> D-Ribose 5-phosphate + D-Xylulose 5-phosphate (R01641, EC 2.2.1.1). Catalysed by transketolase: tkt.
- D-Ribose 5-phosphate <=> 5-Phospho-alpha-D-ribose 1-diphosphate. ATP + D-Ribose 5-phosphate <=> AMP + 5-Phospho-alpha-D-ribose 1-diphosphate (R01049, EC 2.7.6.1). Catalysed by ribose-phosphate pyrophosphokinase: ACO229_25105.
- D-Ribose 5-phosphate <=> D-Ribulose 5-phosphate (R01056, EC 5.3.1.6). Catalysed by ribose 5-phosphate isomerase B: ACO229_07700, ACO229_15255.
- D-Glyceraldehyde 3-phosphate + Sedoheptulose 7-phosphate <=> D-Erythrose 4-phosphate + D-Fructose 6-phosphate. Sedoheptulose 7-phosphate + D-Glyceraldehyde 3-phosphate <=> D-Erythrose 4-phosphate + D-Fructose 6-phosphate (R08575, EC 2.2.1.2). Catalysed by transaldolase: tal (ACO229_06030).
- 2-Oxoadipate <=> Glutaryl-CoA. 2-Oxoadipate + CoA + NAD+ <=> Glutaryl-CoA + CO2 + NADH + H+ (R01933, EC 1.2.1.-). Catalysed by dihydrolipoyl dehydrogenase: lpdA.
- Deacetylcephalosporin C <=> Cephalosporin C. Cephalosporin C + H2O <=> Deacetylcephalosporin C + Acetate (R03062, EC 3.1.1.41). Catalysed by cephalosporin-C deacetylase: ACO229_25030.
- Indole <=> L-Tryptophan. L-Serine + Indole <=> L-Tryptophan + H2O (R00674, EC 4.2.1.20). Catalysed by tryptophan synthase alpha chain: trpA.
- Urea-1-carboxylate <=> CO2. Urea-1-carboxylate + H2O <=> 2 CO2 + 2 Ammonia (R00005, EC 3.5.1.54). Catalysed by allophanate hydrolase: atzF (ACO229_22625).
- L-Arginine <=> L-Citrulline. L-Arginine + H2O <=> L-Citrulline + Ammonia (R00552, EC 3.5.3.6). Catalysed by arginine deiminase: ACO229_01935.
- Isocitrate <=> Oxalosuccinate. Isocitrate + NADP+ <=> Oxalosuccinate + NADPH + H+ (R01899, EC 1.1.1.42). Catalysed by isocitrate dehydrogenase: ACO229_17820.
- Oxalosuccinate <=> 2-Oxoglutarate. Oxalosuccinate <=> 2-Oxoglutarate + CO2 (R00268, EC 1.1.1.42). Catalysed by isocitrate dehydrogenase: ACO229_17820.
- D-Glucose 1-phosphate <=> alpha-D-Glucose 6-phosphate (R00959, EC 5.4.2.2). Catalysed by phosphoglucomutase: pgm (ACO229_22575).
- alpha-D-Glucose 6-phosphate <=> beta-D-Glucose 6-phosphate (R02739, EC 5.3.1.9). Catalysed by glucose-6-phosphate isomerase: pgi (ACO229_23010).
- beta-D-Glucose 6-phosphate <=> D-Glucono-1,5-lactone 6-phosphate. beta-D-Glucose 6-phosphate + NADP+ <=> D-Glucono-1,5-lactone 6-phosphate + NADPH + H+ (R02736, EC 1.1.1.363, 1.1.1.49). Catalysed by glucose-6-phosphate 1-dehydrogenase: zwf (ACO229_06025).
- D-Glucono-1,5-lactone 6-phosphate <=> 6-Phospho-D-gluconate. D-Glucono-1,5-lactone 6-phosphate + H2O <=> 6-Phospho-D-gluconate (R02035, EC 3.1.1.31). Catalysed by 6-phosphogluconolactonase: pgl (ACO229_06015).
- 6-Phospho-D-gluconate <=> D-Ribulose 5-phosphate. 6-Phospho-D-gluconate + NADP+ <=> D-Ribulose 5-phosphate + CO2 + NADPH + H+ (R01528, EC 1.1.1.44). Catalysed by 6-phosphogluconate dehydrogenase: gndA (ACO229_04825), gnd (ACO229_21890).
- 6-Phospho-D-gluconate <=> D-Ribulose 5-phosphate. 6-Phospho-D-gluconate + NAD+ <=> D-Ribulose 5-phosphate + CO2 + NADH + H+ (R10221, EC 1.1.1.343). Catalysed by 6-phosphogluconate dehydrogenase: gndA, gnd.
- beta-D-Glucose 6-phosphate <=> D-Glucono-1,5-lactone 6-phosphate. beta-D-Glucose 6-phosphate + NAD+ <=> D-Glucono-1,5-lactone 6-phosphate + NADH + H+ (R10907, EC 1.1.1.363). Catalysed by glucose-6-phosphate 1-dehydrogenase: zwf.
- alpha-D-Glucose 6-phosphate <=> beta-D-Fructose 6-phosphate (R02740, EC 5.3.1.9). Catalysed by glucose-6-phosphate isomerase: pgi.
- alpha-D-Glucose 6-phosphate <=> D-Fructose 6-phosphate (R13199, EC 5.3.1.9). Catalysed by glucose-6-phosphate isomerase: pgi.
- D-Glucose 1-phosphate <=> D-Glucose 6-phosphate (R08639, EC 5.4.2.2). Catalysed by phosphoglucomutase: pgm.
- D-Glucose 6-phosphate <=> D-Fructose 6-phosphate (R00771, EC 5.3.1.9). Catalysed by glucose-6-phosphate isomerase: pgi.
- Starch <=> D-Glucose 1-phosphate. Starch + Orthophosphate <=> Amylose + D-Glucose 1-phosphate (R02111, EC 2.4.1.1). Catalysed by glycogen phosphorylase: glgP (ACO229_26430); 4-alpha-glucanotransferase: malQ (ACO229_15275).
- Starch <=> Maltose + Dextrin. Starch <=> Dextrin + Maltose (R02112, EC 3.2.1.1). Catalysed by alpha-amylase: ACO229_22165.
- Maltodextrin <=> Maltose. Maltodextrin + H2O <=> Maltose (R11262, EC 3.2.1.1). Catalysed by alpha-amylase: ACO229_22165.
- L-Homoserine <=> O-Succinyl-L-homoserine. Succinyl-CoA + L-Homoserine <=> CoA + O-Succinyl-L-homoserine (R01777, EC 2.3.1.46). Catalysed by homoserine O-acetyltransferase/O-succinyltransferase: metX (ACO229_23890).
- Succinate <=> Succinyl-CoA. ATP + Succinate + CoA <=> ADP + Orthophosphate + Succinyl-CoA (R00405, EC 6.2.1.5). Catalysed by succinyl-CoA synthetase alpha subunit: sucD (ACO229_17890); succinyl-CoA synthetase beta subunit: sucC (ACO229_17895).
- dTDP-L-rhamnose <=> dTDP-3-O-methyl-beta-L-rhamnose. S-Adenosyl-L-methionine + dTDP-L-rhamnose <=> S-Adenosyl-L-homocysteine + dTDP-3-O-methyl-beta-L-rhamnose (R11469, EC 2.1.1.-). Catalysed by dTDP-rhamnose C3-O-methyltransferase: ACO229_00535.
- Aminofructose 6-phosphate <=> Iminoerythrose 4-phosphate. Aminofructose 6-phosphate + D-Ribose 5-phosphate <=> Iminoerythrose 4-phosphate + Sedoheptulose 7-phosphate (R06590, EC 2.2.1.1). Catalysed by transketolase: tkt.
- Cadaverine <=> 5-Aminopentanal. Cadaverine + H2O + Oxygen <=> 5-Aminopentanal + Ammonia + Hydrogen peroxide (R06740, EC 1.4.3.21). Catalysed by primary-amine oxidase: ACO229_18380.
- IMP <=> 1-(5'-Phosphoribosyl)-5-formamido-4-imidazolecarboxamide. IMP + H2O <=> 1-(5'-Phosphoribosyl)-5-formamido-4-imidazolecarboxamide (R01127, EC 3.5.4.10). Catalysed by phosphoribosylaminoimidazolecarboxamide formyltransferase / IMP cyclohydrolase: purH (ACO229_17860).
- Xanthosine 5'-phosphate <=> Xanthine. Xanthosine 5'-phosphate + Diphosphate <=> Xanthine + 5-Phospho-alpha-D-ribose 1-diphosphate (R02142, EC 2.4.2.8). Catalysed by hypoxanthine phosphoribosyltransferase: hpt (ACO229_23930).
- Sulfate <=> Adenylyl sulfate. ATP + Sulfate <=> Diphosphate + Adenylyl sulfate (R00529, EC 2.7.7.4). Catalysed by bifunctional enzyme CysN/CysC: cysN (ACO229_25890); sulfate adenylyltransferase subunit 2: cysD (ACO229_25885).
- 5-Phosphoribosylamine <=> 5-Phospho-alpha-D-ribose 1-diphosphate. 5-Phosphoribosylamine + Diphosphate + L-Glutamate <=> L-Glutamine + 5-Phospho-alpha-D-ribose 1-diphosphate + H2O (R01072, EC 2.4.2.14). Catalysed by amidophosphoribosyltransferase: purF (ACO229_20370).
- L-Leucine <=> 4-Methyl-2-oxopentanoate. L-Leucine + 2-Oxoglutarate <=> 4-Methyl-2-oxopentanoate + L-Glutamate (R01090, EC 2.6.1.42). Catalysed by branched-chain amino acid aminotransferase: ACO229_00150.
- beta-D-Glucose <=> beta-D-Glucose 6-phosphate. Polyphosphate + beta-D-Glucose <=> Polyphosphate + beta-D-Glucose 6-phosphate (R02187, EC 2.7.1.63). Catalysed by polyphosphate glucokinase: ACO229_18455.
- alpha-D-Glucose <=> alpha-D-Glucose 6-phosphate. Polyphosphate + alpha-D-Glucose <=> Polyphosphate + alpha-D-Glucose 6-phosphate (R02189, EC 2.7.1.63). Catalysed by polyphosphate glucokinase: ACO229_18455.
- N-Acetylornithine <=> N-Acetyl-L-glutamate 5-semialdehyde. N-Acetylornithine + 2-Oxoglutarate <=> N-Acetyl-L-glutamate 5-semialdehyde + L-Glutamate (R02283, EC 2.6.1.11). Catalysed by acetylornithine/N-succinyldiaminopimelate aminotransferase: ACO229_11910.
- 5'-Phosphoribosylglycinamide <=> 5'-Phosphoribosyl-N-formylglycinamide. 10-Formyltetrahydrofolate + 5'-Phosphoribosylglycinamide <=> Tetrahydrofolate + 5'-Phosphoribosyl-N-formylglycinamide (R04325, EC 2.1.2.2). Catalysed by phosphoribosylglycinamide formyltransferase 1: purN (ACO229_17880).
- 5'-Phosphoribosyl-N-formylglycinamide <=> 2-(Formamido)-N1-(5'-phosphoribosyl)acetamidine. ATP + 5'-Phosphoribosyl-N-formylglycinamide + L-Glutamine + H2O <=> ADP + Orthophosphate + 2-(Formamido)-N1-(5'-phosphoribosyl)acetamidine + L-Glutamate (R04463, EC 6.3.5.3). Catalysed by phosphoribosylformylglycinamidine synthase subunit PurS: purS (ACO229_20535); phosphoribosylformylglycinamidine synthase subunit PurQ / glutaminase: purQ; phosphoribosylformylglycinamidine synthase subunit PurL: purL (ACO229_20405).
- 2-(Formamido)-N1-(5'-phosphoribosyl)acetamidine <=> Aminoimidazole ribotide. ATP + 2-(Formamido)-N1-(5'-phosphoribosyl)acetamidine <=> ADP + Orthophosphate + Aminoimidazole ribotide (R04208, EC 6.3.3.1). Catalysed by phosphoribosylformylglycinamidine cyclo-ligase: purM (ACO229_20365).
- 1-(5-Phospho-D-ribosyl)-5-amino-4-imidazolecarboxylate <=> 1-(5'-Phosphoribosyl)-5-amino-4-(N-succinocarboxamide)-imidazole. ATP + 1-(5-Phospho-D-ribosyl)-5-amino-4-imidazolecarboxylate + L-Aspartate <=> ADP + Orthophosphate + 1-(5'-Phosphoribosyl)-5-amino-4-(N-succinocarboxamide)-imidazole (R04591, EC 6.3.2.6). Catalysed by phosphoribosylaminoimidazole-succinocarboxamide synthase: ACO229_03510.
- 1-(5'-Phosphoribosyl)-5-amino-4-(N-succinocarboxamide)-imidazole <=> 1-(5'-Phosphoribosyl)-5-amino-4-imidazolecarboxamide. 1-(5'-Phosphoribosyl)-5-amino-4-(N-succinocarboxamide)-imidazole <=> Fumarate + 1-(5'-Phosphoribosyl)-5-amino-4-imidazolecarboxamide (R04559, EC 4.3.2.2). Catalysed by adenylosuccinate lyase: purB (ACO229_22615).
- 1-(5'-Phosphoribosyl)-5-amino-4-imidazolecarboxamide <=> 1-(5'-Phosphoribosyl)-5-formamido-4-imidazolecarboxamide. 10-Formyltetrahydrofolate + 1-(5'-Phosphoribosyl)-5-amino-4-imidazolecarboxamide <=> Tetrahydrofolate + 1-(5'-Phosphoribosyl)-5-formamido-4-imidazolecarboxamide (R04560, EC 2.1.2.3). Catalysed by phosphoribosylaminoimidazolecarboxamide formyltransferase / IMP cyclohydrolase: purH.
- Links Very-long-chain acyl-[acyl-carrier protein] and Very-long-chain trans-2-enoyl-[acyl-carrier protein]. Very-long-chain acyl-[acyl-carrier protein] + NAD+ <=> Very-long-chain trans-2-enoyl-[acyl-carrier protein] + NADH + H+ (R13265, EC 1.3.1.118). Catalysed by meromycolic acid enoyl-[acyl-carrier protein] reductase: fabI.
- Sucrose <=> D-Fructose. Sucrose + H2O <=> D-Fructose + D-Glucose (R00801, EC 3.2.1.20). Catalysed by alpha-glucosidase: ACO229_24795.
- (S)-3-Methyl-2-oxopentanoic acid + Enzyme N6-(lipoyl)lysine <=> [Dihydrolipoyllysine-residue (2-methylpropanoyl)transferase] S-(2-methylbutanoyl)dihydrolipoyllysine + CO2 (R04225, EC 1.2.4.4). Catalysed by 2-oxoisovalerate dehydrogenase E1 component subunit alpha: pdhA (ACO229_12570), pdhA (ACO229_22675); 2-oxoisovalerate dehydrogenase E1 component subunit beta: ACO229_22680.
- Enzyme N6-(dihydrolipoyl)lysine + NAD+ <=> Enzyme N6-(lipoyl)lysine + NADH + H+ (R07618, EC 1.8.1.4). Catalysed by dihydrolipoyl dehydrogenase: lpdA.
- Long-chain acyl-[acyl-carrier protein] + NAD+ <=> Long-chain trans-2-enoyl-[acyl-carrier protein] + NADH + H+ (R13261, EC 1.3.1.118). Catalysed by meromycolic acid enoyl-[acyl-carrier protein] reductase: fabI.

Modules complete in this genome
- Valine/isoleucine biosynthesis, pyruvate => valine / 2-oxobutanoate => isoleucine (M00019)
- Cysteine biosynthesis, serine => cysteine (M00021)
- C10-C20 isoprenoid biosynthesis, bacteria (M00364)
- Histidine biosynthesis, PRPP => histidine (M00026)
- Glyoxylate cycle (M00012)
- C5 isoprenoid biosynthesis, non-mevalonate pathway (M00096)
- Leucine biosynthesis, 2-oxoisovalerate => 2-oxoisocaproate (M00432)
- dTDP-L-Rha biosynthesis, Glc-1P => dTDP-L-Rha (M00793)
- Ornithine-ammonia cycle (M00978)
